One subsystem of ecModel_batch (SysBioChalmers/EnzymeConstrained_humanModels), a genome-scale metabolic model of Homo sapiens: 159 reactions and 33 genes (part 2 of 2).

82. Unspecific Monooxygenase (No10)
   2.1786e-05 prot_P10632 [extracellular] + pmet_RN0027R [endoplasmic reticulum] → H2O [endoplasmic reticulum] + NADP+ [endoplasmic reticulum] + 7,12-Dimethylbenz[A]Anthracene-3,4-Oxide [endoplasmic reticulum]
   Genes: CYP2C8

83. Unspecific Monooxygenase (No11)
   2.1786e-05 prot_P04798 [extracellular] + pmet_RN0027R [endoplasmic reticulum] → H2O [endoplasmic reticulum] + NADP+ [endoplasmic reticulum] + 7,12-Dimethylbenz[A]Anthracene-3,4-Oxide [endoplasmic reticulum]
   Genes: CYP1A1

84. Unspecific Monooxygenase (No12)
   2.1786e-05 prot_P05177 [extracellular] + pmet_RN0027R [endoplasmic reticulum] → H2O [endoplasmic reticulum] + NADP+ [endoplasmic reticulum] + 7,12-Dimethylbenz[A]Anthracene-3,4-Oxide [endoplasmic reticulum]
   Genes: CYP1A2

85. Unspecific Monooxygenase (No13)
   2.1786e-05 prot_P13584 [extracellular] + pmet_RN0027R [endoplasmic reticulum] → H2O [endoplasmic reticulum] + NADP+ [endoplasmic reticulum] + 7,12-Dimethylbenz[A]Anthracene-3,4-Oxide [endoplasmic reticulum]
   Genes: CYP4B1

86. Unspecific Monooxygenase (No14)
   2.1786e-05 prot_P08684 [extracellular] + pmet_RN0027R [endoplasmic reticulum] → H2O [endoplasmic reticulum] + NADP+ [endoplasmic reticulum] + 7,12-Dimethylbenz[A]Anthracene-3,4-Oxide [endoplasmic reticulum]
   Genes: CYP3A4

87. Unspecific Monooxygenase (No15)
   2.1786e-05 prot_P24462 [extracellular] + pmet_RN0027R [endoplasmic reticulum] → H2O [endoplasmic reticulum] + NADP+ [endoplasmic reticulum] + 7,12-Dimethylbenz[A]Anthracene-3,4-Oxide [endoplasmic reticulum]
   Genes: CYP3A7

88. Unspecific Monooxygenase (No16)
   2.1786e-05 prot_Q96SQ9 [extracellular] + pmet_RN0027R [endoplasmic reticulum] → H2O [endoplasmic reticulum] + NADP+ [endoplasmic reticulum] + 7,12-Dimethylbenz[A]Anthracene-3,4-Oxide [endoplasmic reticulum]
   Genes: CYP2S1

89. Unspecific Monooxygenase (No17)
   0.0006065 prot_Q9HBI6 [extracellular] + pmet_RN0027R [endoplasmic reticulum] → H2O [endoplasmic reticulum] + NADP+ [endoplasmic reticulum] + 7,12-Dimethylbenz[A]Anthracene-3,4-Oxide [endoplasmic reticulum]
   Genes: CYP4F11

90. Unspecific Monooxygenase (No18)
   2.1786e-05 prot_Q86W10 [extracellular] + pmet_RN0027R [endoplasmic reticulum] → H2O [endoplasmic reticulum] + NADP+ [endoplasmic reticulum] + 7,12-Dimethylbenz[A]Anthracene-3,4-Oxide [endoplasmic reticulum]
   Genes: CYP4Z1

91. Unspecific Monooxygenase (No19)
   2.1786e-05 prot_Q9HCS2 [extracellular] + pmet_RN0027R [endoplasmic reticulum] → H2O [endoplasmic reticulum] + NADP+ [endoplasmic reticulum] + 7,12-Dimethylbenz[A]Anthracene-3,4-Oxide [endoplasmic reticulum]
   Genes: CYP4F12

92. Unspecific Monooxygenase (No20)
   2.1786e-05 prot_Q8N118 [extracellular] + pmet_RN0027R [endoplasmic reticulum] → H2O [endoplasmic reticulum] + NADP+ [endoplasmic reticulum] + 7,12-Dimethylbenz[A]Anthracene-3,4-Oxide [endoplasmic reticulum]
   Genes: CYP4X1

93. Unspecific Monooxygenase (No21)
   2.1786e-05 prot_P98187 [extracellular] + pmet_RN0027R [endoplasmic reticulum] → H2O [endoplasmic reticulum] + NADP+ [endoplasmic reticulum] + 7,12-Dimethylbenz[A]Anthracene-3,4-Oxide [endoplasmic reticulum]
   Genes: CYP4F8

94. Unspecific Monooxygenase (No22)
   1.177e-05 prot_P20813 [extracellular] + pmet_RN0027R [endoplasmic reticulum] → H2O [endoplasmic reticulum] + NADP+ [endoplasmic reticulum] + 7,12-Dimethylbenz[A]Anthracene-3,4-Oxide [endoplasmic reticulum]
   Genes: CYP2B6

95. Unspecific Monooxygenase (No23)
   2.1786e-05 prot_P24903 [extracellular] + pmet_RN0027R [endoplasmic reticulum] → H2O [endoplasmic reticulum] + NADP+ [endoplasmic reticulum] + 7,12-Dimethylbenz[A]Anthracene-3,4-Oxide [endoplasmic reticulum]
   Genes: CYP2F1

96. Unspecific Monooxygenase (No24)
   2.1786e-05 prot_Q16696 [extracellular] + pmet_RN0027R [endoplasmic reticulum] → H2O [endoplasmic reticulum] + NADP+ [endoplasmic reticulum] + 7,12-Dimethylbenz[A]Anthracene-3,4-Oxide [endoplasmic reticulum]
   Genes: CYP2A13

97. Unspecific Monooxygenase (No25)
   2.1786e-05 prot_P20853 [extracellular] + pmet_RN0027R [endoplasmic reticulum] → H2O [endoplasmic reticulum] + NADP+ [endoplasmic reticulum] + 7,12-Dimethylbenz[A]Anthracene-3,4-Oxide [endoplasmic reticulum]
   Genes: CYP2A7

98. Unspecific Monooxygenase (No26)
   1.177e-05 prot_P11509 [extracellular] + pmet_RN0027R [endoplasmic reticulum] → H2O [endoplasmic reticulum] + NADP+ [endoplasmic reticulum] + 7,12-Dimethylbenz[A]Anthracene-3,4-Oxide [endoplasmic reticulum]
   Genes: CYP2A6

99. Microsomal Epoxide Hydrolase (No1)
   H2O [peroxisome] + 7,12-Dimethylbenz[A]Anthracene-3,4-Oxide [peroxisome] + 5.5556e-05 prot_P34913 [extracellular] → 7,12-Dimethylbenz[A]Anthracene-3,4-Diol [peroxisome]
   Genes: EPHX2

100. Unspecific Monooxygenase (arm)
   H+ + NADPH + O2 + Dibenzo[A,L]Pyrene → pmet_RN0030R  (endoplasmic reticulum)
   Genes: CYP3A43 or CYP2D6 or CYP3A5 or CYP2C18 or CYP2E1 or CYP2J2 or CYP19A1 or CYP1B1 or CYP2C9 or CYP2C8 or CYP1A1 or CYP1A2 or CYP4B1 or CYP3A4 or CYP3A7 or CYP2S1 or CYP4F11 or CYP4Z1 or CYP4F12 or CYP4X1 or CYP4F8 or CYP2B6 or CYP2F1 or CYP2A13 or CYP2A7 or CYP2A6 or ENSG00000272532 or ENSG00000275211 or ENSG00000280905 or ENSG00000282966 or ENSG00000283284

101. Unspecific Monooxygenase (No1)
   2.1786e-05 prot_Q9HB55 [extracellular] + pmet_RN0030R [endoplasmic reticulum] → H2O [endoplasmic reticulum] + NADP+ [endoplasmic reticulum] + Dibenzo[A,L]Pyrene-11,12-Epoxide [endoplasmic reticulum]
   Genes: CYP3A43

102. Microsomal Epoxide Hydrolase (No1)
   H2O [endoplasmic reticulum] + Dibenzo[A,L]Pyrene-11,12-Epoxide [endoplasmic reticulum] + 0.00020745 prot_P07099 [extracellular] → Dibenzo[A,L]Pyrene-11,12-Diol [endoplasmic reticulum]
   Genes: EPHX1

103. Unspecific Monooxygenase (arm)
   NADPH + O2 + Dibenzo[A,L]Pyrene-11,12-Diol → pmet_RN0032R  (endoplasmic reticulum)
   Genes: CYP3A43 or CYP2D6 or CYP3A5 or CYP2C18 or CYP2E1 or CYP2J2 or CYP19A1 or CYP1B1 or CYP2C9 or CYP2C8 or CYP1A1 or CYP1A2 or CYP4B1 or CYP3A4 or CYP3A7 or CYP2S1 or CYP4F11 or CYP4Z1 or CYP4F12 or CYP4X1 or CYP4F8 or CYP2B6 or CYP2F1 or CYP2A13 or CYP2A7 or CYP2A6 or ENSG00000272532 or ENSG00000275211 or ENSG00000280905 or ENSG00000282966 or ENSG00000283284

104. Unspecific Monooxygenase (No1)
   2.1786e-05 prot_Q9HB55 [extracellular] + pmet_RN0032R [endoplasmic reticulum] → H+ [endoplasmic reticulum] + H2O [endoplasmic reticulum] + NADP+ [endoplasmic reticulum] + Dibenzo[A,L]Pyrene-11,12-Diol-13,14-Epoxide [endoplasmic reticulum]
   Genes: CYP3A43

105. Unspecific Monooxygenase (No2)
   2.1786e-05 prot_P10635 [extracellular] + pmet_RN0032R [endoplasmic reticulum] → H+ [endoplasmic reticulum] + H2O [endoplasmic reticulum] + NADP+ [endoplasmic reticulum] + Dibenzo[A,L]Pyrene-11,12-Diol-13,14-Epoxide [endoplasmic reticulum]
   Genes: CYP2D6

106. Unspecific Monooxygenase (No3)
   2.1786e-05 prot_P20815 [extracellular] + pmet_RN0032R [endoplasmic reticulum] → H+ [endoplasmic reticulum] + H2O [endoplasmic reticulum] + NADP+ [endoplasmic reticulum] + Dibenzo[A,L]Pyrene-11,12-Diol-13,14-Epoxide [endoplasmic reticulum]
   Genes: CYP3A5

107. Unspecific Monooxygenase (No4)
   2.1786e-05 prot_P33260 [extracellular] + pmet_RN0032R [endoplasmic reticulum] → H+ [endoplasmic reticulum] + H2O [endoplasmic reticulum] + NADP+ [endoplasmic reticulum] + Dibenzo[A,L]Pyrene-11,12-Diol-13,14-Epoxide [endoplasmic reticulum]
   Genes: CYP2C18

108. Unspecific Monooxygenase (No5)
   1.177e-05 prot_P05181 [extracellular] + pmet_RN0032R [endoplasmic reticulum] → H+ [endoplasmic reticulum] + H2O [endoplasmic reticulum] + NADP+ [endoplasmic reticulum] + Dibenzo[A,L]Pyrene-11,12-Diol-13,14-Epoxide [endoplasmic reticulum]
   Genes: CYP2E1

109. Unspecific Monooxygenase (No6)
   2.1786e-05 prot_P51589 [extracellular] + pmet_RN0032R [endoplasmic reticulum] → H+ [endoplasmic reticulum] + H2O [endoplasmic reticulum] + NADP+ [endoplasmic reticulum] + Dibenzo[A,L]Pyrene-11,12-Diol-13,14-Epoxide [endoplasmic reticulum]
   Genes: CYP2J2

110. Unspecific Monooxygenase (No7)
   5.3163e-06 prot_P11511 [extracellular] + pmet_RN0032R [endoplasmic reticulum] → H+ [endoplasmic reticulum] + H2O [endoplasmic reticulum] + NADP+ [endoplasmic reticulum] + Dibenzo[A,L]Pyrene-11,12-Diol-13,14-Epoxide [endoplasmic reticulum]
   Genes: CYP19A1

111. Unspecific Monooxygenase (No8)
   2.1786e-05 prot_Q16678 [extracellular] + pmet_RN0032R [endoplasmic reticulum] → H+ [endoplasmic reticulum] + H2O [endoplasmic reticulum] + NADP+ [endoplasmic reticulum] + Dibenzo[A,L]Pyrene-11,12-Diol-13,14-Epoxide [endoplasmic reticulum]
   Genes: CYP1B1

112. Unspecific Monooxygenase (No9)
   1.177e-05 prot_P11712 [extracellular] + pmet_RN0032R [endoplasmic reticulum] → H+ [endoplasmic reticulum] + H2O [endoplasmic reticulum] + NADP+ [endoplasmic reticulum] + Dibenzo[A,L]Pyrene-11,12-Diol-13,14-Epoxide [endoplasmic reticulum]
   Genes: CYP2C9

113. Unspecific Monooxygenase (No10)
   2.1786e-05 prot_P10632 [extracellular] + pmet_RN0032R [endoplasmic reticulum] → H+ [endoplasmic reticulum] + H2O [endoplasmic reticulum] + NADP+ [endoplasmic reticulum] + Dibenzo[A,L]Pyrene-11,12-Diol-13,14-Epoxide [endoplasmic reticulum]
   Genes: CYP2C8

114. Unspecific Monooxygenase (No11)
   2.1786e-05 prot_P04798 [extracellular] + pmet_RN0032R [endoplasmic reticulum] → H+ [endoplasmic reticulum] + H2O [endoplasmic reticulum] + NADP+ [endoplasmic reticulum] + Dibenzo[A,L]Pyrene-11,12-Diol-13,14-Epoxide [endoplasmic reticulum]
   Genes: CYP1A1

115. Unspecific Monooxygenase (No12)
   2.1786e-05 prot_P05177 [extracellular] + pmet_RN0032R [endoplasmic reticulum] → H+ [endoplasmic reticulum] + H2O [endoplasmic reticulum] + NADP+ [endoplasmic reticulum] + Dibenzo[A,L]Pyrene-11,12-Diol-13,14-Epoxide [endoplasmic reticulum]
   Genes: CYP1A2

116. Unspecific Monooxygenase (No13)
   2.1786e-05 prot_P13584 [extracellular] + pmet_RN0032R [endoplasmic reticulum] → H+ [endoplasmic reticulum] + H2O [endoplasmic reticulum] + NADP+ [endoplasmic reticulum] + Dibenzo[A,L]Pyrene-11,12-Diol-13,14-Epoxide [endoplasmic reticulum]
   Genes: CYP4B1

117. Unspecific Monooxygenase (No14)
   2.1786e-05 prot_P08684 [extracellular] + pmet_RN0032R [endoplasmic reticulum] → H+ [endoplasmic reticulum] + H2O [endoplasmic reticulum] + NADP+ [endoplasmic reticulum] + Dibenzo[A,L]Pyrene-11,12-Diol-13,14-Epoxide [endoplasmic reticulum]
   Genes: CYP3A4

118. Unspecific Monooxygenase (No15)
   2.1786e-05 prot_P24462 [extracellular] + pmet_RN0032R [endoplasmic reticulum] → H+ [endoplasmic reticulum] + H2O [endoplasmic reticulum] + NADP+ [endoplasmic reticulum] + Dibenzo[A,L]Pyrene-11,12-Diol-13,14-Epoxide [endoplasmic reticulum]
   Genes: CYP3A7

119. Unspecific Monooxygenase (No16)
   2.1786e-05 prot_Q96SQ9 [extracellular] + pmet_RN0032R [endoplasmic reticulum] → H+ [endoplasmic reticulum] + H2O [endoplasmic reticulum] + NADP+ [endoplasmic reticulum] + Dibenzo[A,L]Pyrene-11,12-Diol-13,14-Epoxide [endoplasmic reticulum]
   Genes: CYP2S1

120. Unspecific Monooxygenase (No17)
   0.0006065 prot_Q9HBI6 [extracellular] + pmet_RN0032R [endoplasmic reticulum] → H+ [endoplasmic reticulum] + H2O [endoplasmic reticulum] + NADP+ [endoplasmic reticulum] + Dibenzo[A,L]Pyrene-11,12-Diol-13,14-Epoxide [endoplasmic reticulum]
   Genes: CYP4F11

121. Unspecific Monooxygenase (No18)
   2.1786e-05 prot_Q86W10 [extracellular] + pmet_RN0032R [endoplasmic reticulum] → H+ [endoplasmic reticulum] + H2O [endoplasmic reticulum] + NADP+ [endoplasmic reticulum] + Dibenzo[A,L]Pyrene-11,12-Diol-13,14-Epoxide [endoplasmic reticulum]
   Genes: CYP4Z1

122. Unspecific Monooxygenase (No19)
   2.1786e-05 prot_Q9HCS2 [extracellular] + pmet_RN0032R [endoplasmic reticulum] → H+ [endoplasmic reticulum] + H2O [endoplasmic reticulum] + NADP+ [endoplasmic reticulum] + Dibenzo[A,L]Pyrene-11,12-Diol-13,14-Epoxide [endoplasmic reticulum]
   Genes: CYP4F12

123. Unspecific Monooxygenase (No20)
   2.1786e-05 prot_Q8N118 [extracellular] + pmet_RN0032R [endoplasmic reticulum] → H+ [endoplasmic reticulum] + H2O [endoplasmic reticulum] + NADP+ [endoplasmic reticulum] + Dibenzo[A,L]Pyrene-11,12-Diol-13,14-Epoxide [endoplasmic reticulum]
   Genes: CYP4X1

124. Unspecific Monooxygenase (No21)
   2.1786e-05 prot_P98187 [extracellular] + pmet_RN0032R [endoplasmic reticulum] → H+ [endoplasmic reticulum] + H2O [endoplasmic reticulum] + NADP+ [endoplasmic reticulum] + Dibenzo[A,L]Pyrene-11,12-Diol-13,14-Epoxide [endoplasmic reticulum]
   Genes: CYP4F8

125. Unspecific Monooxygenase (No22)
   1.177e-05 prot_P20813 [extracellular] + pmet_RN0032R [endoplasmic reticulum] → H+ [endoplasmic reticulum] + H2O [endoplasmic reticulum] + NADP+ [endoplasmic reticulum] + Dibenzo[A,L]Pyrene-11,12-Diol-13,14-Epoxide [endoplasmic reticulum]
   Genes: CYP2B6

126. Unspecific Monooxygenase (No23)
   2.1786e-05 prot_P24903 [extracellular] + pmet_RN0032R [endoplasmic reticulum] → H+ [endoplasmic reticulum] + H2O [endoplasmic reticulum] + NADP+ [endoplasmic reticulum] + Dibenzo[A,L]Pyrene-11,12-Diol-13,14-Epoxide [endoplasmic reticulum]
   Genes: CYP2F1

127. Unspecific Monooxygenase (No24)
   2.1786e-05 prot_Q16696 [extracellular] + pmet_RN0032R [endoplasmic reticulum] → H+ [endoplasmic reticulum] + H2O [endoplasmic reticulum] + NADP+ [endoplasmic reticulum] + Dibenzo[A,L]Pyrene-11,12-Diol-13,14-Epoxide [endoplasmic reticulum]
   Genes: CYP2A13

128. Unspecific Monooxygenase (No25)
   2.1786e-05 prot_P20853 [extracellular] + pmet_RN0032R [endoplasmic reticulum] → H+ [endoplasmic reticulum] + H2O [endoplasmic reticulum] + NADP+ [endoplasmic reticulum] + Dibenzo[A,L]Pyrene-11,12-Diol-13,14-Epoxide [endoplasmic reticulum]
   Genes: CYP2A7

129. Unspecific Monooxygenase (No26)
   1.177e-05 prot_P11509 [extracellular] + pmet_RN0032R [endoplasmic reticulum] → H+ [endoplasmic reticulum] + H2O [endoplasmic reticulum] + NADP+ [endoplasmic reticulum] + Dibenzo[A,L]Pyrene-11,12-Diol-13,14-Epoxide [endoplasmic reticulum]
   Genes: CYP2A6

130. Unspecific Monooxygenase (No2)
   2.1786e-05 prot_P10635 [extracellular] + pmet_RN0030R [endoplasmic reticulum] → H2O [endoplasmic reticulum] + NADP+ [endoplasmic reticulum] + Dibenzo[A,L]Pyrene-11,12-Epoxide [endoplasmic reticulum]
   Genes: CYP2D6

131. Unspecific Monooxygenase (No3)
   2.1786e-05 prot_P20815 [extracellular] + pmet_RN0030R [endoplasmic reticulum] → H2O [endoplasmic reticulum] + NADP+ [endoplasmic reticulum] + Dibenzo[A,L]Pyrene-11,12-Epoxide [endoplasmic reticulum]
   Genes: CYP3A5

132. Unspecific Monooxygenase (No4)
   2.1786e-05 prot_P33260 [extracellular] + pmet_RN0030R [endoplasmic reticulum] → H2O [endoplasmic reticulum] + NADP+ [endoplasmic reticulum] + Dibenzo[A,L]Pyrene-11,12-Epoxide [endoplasmic reticulum]
   Genes: CYP2C18

133. Unspecific Monooxygenase (No5)
   1.177e-05 prot_P05181 [extracellular] + pmet_RN0030R [endoplasmic reticulum] → H2O [endoplasmic reticulum] + NADP+ [endoplasmic reticulum] + Dibenzo[A,L]Pyrene-11,12-Epoxide [endoplasmic reticulum]
   Genes: CYP2E1

134. Unspecific Monooxygenase (No6)
   2.1786e-05 prot_P51589 [extracellular] + pmet_RN0030R [endoplasmic reticulum] → H2O [endoplasmic reticulum] + NADP+ [endoplasmic reticulum] + Dibenzo[A,L]Pyrene-11,12-Epoxide [endoplasmic reticulum]
   Genes: CYP2J2

135. Unspecific Monooxygenase (No7)
   5.3163e-06 prot_P11511 [extracellular] + pmet_RN0030R [endoplasmic reticulum] → H2O [endoplasmic reticulum] + NADP+ [endoplasmic reticulum] + Dibenzo[A,L]Pyrene-11,12-Epoxide [endoplasmic reticulum]
   Genes: CYP19A1

136. Unspecific Monooxygenase (No8)
   2.1786e-05 prot_Q16678 [extracellular] + pmet_RN0030R [endoplasmic reticulum] → H2O [endoplasmic reticulum] + NADP+ [endoplasmic reticulum] + Dibenzo[A,L]Pyrene-11,12-Epoxide [endoplasmic reticulum]
   Genes: CYP1B1

137. Unspecific Monooxygenase (No9)
   1.177e-05 prot_P11712 [extracellular] + pmet_RN0030R [endoplasmic reticulum] → H2O [endoplasmic reticulum] + NADP+ [endoplasmic reticulum] + Dibenzo[A,L]Pyrene-11,12-Epoxide [endoplasmic reticulum]
   Genes: CYP2C9

138. Unspecific Monooxygenase (No10)
   2.1786e-05 prot_P10632 [extracellular] + pmet_RN0030R [endoplasmic reticulum] → H2O [endoplasmic reticulum] + NADP+ [endoplasmic reticulum] + Dibenzo[A,L]Pyrene-11,12-Epoxide [endoplasmic reticulum]
   Genes: CYP2C8

139. Unspecific Monooxygenase (No11)
   2.1786e-05 prot_P04798 [extracellular] + pmet_RN0030R [endoplasmic reticulum] → H2O [endoplasmic reticulum] + NADP+ [endoplasmic reticulum] + Dibenzo[A,L]Pyrene-11,12-Epoxide [endoplasmic reticulum]
   Genes: CYP1A1

140. Unspecific Monooxygenase (No12)
   2.1786e-05 prot_P05177 [extracellular] + pmet_RN0030R [endoplasmic reticulum] → H2O [endoplasmic reticulum] + NADP+ [endoplasmic reticulum] + Dibenzo[A,L]Pyrene-11,12-Epoxide [endoplasmic reticulum]
   Genes: CYP1A2

141. Unspecific Monooxygenase (No13)
   2.1786e-05 prot_P13584 [extracellular] + pmet_RN0030R [endoplasmic reticulum] → H2O [endoplasmic reticulum] + NADP+ [endoplasmic reticulum] + Dibenzo[A,L]Pyrene-11,12-Epoxide [endoplasmic reticulum]
   Genes: CYP4B1

142. Unspecific Monooxygenase (No14)
   2.1786e-05 prot_P08684 [extracellular] + pmet_RN0030R [endoplasmic reticulum] → H2O [endoplasmic reticulum] + NADP+ [endoplasmic reticulum] + Dibenzo[A,L]Pyrene-11,12-Epoxide [endoplasmic reticulum]
   Genes: CYP3A4

143. Unspecific Monooxygenase (No15)
   2.1786e-05 prot_P24462 [extracellular] + pmet_RN0030R [endoplasmic reticulum] → H2O [endoplasmic reticulum] + NADP+ [endoplasmic reticulum] + Dibenzo[A,L]Pyrene-11,12-Epoxide [endoplasmic reticulum]
   Genes: CYP3A7

144. Unspecific Monooxygenase (No16)
   2.1786e-05 prot_Q96SQ9 [extracellular] + pmet_RN0030R [endoplasmic reticulum] → H2O [endoplasmic reticulum] + NADP+ [endoplasmic reticulum] + Dibenzo[A,L]Pyrene-11,12-Epoxide [endoplasmic reticulum]
   Genes: CYP2S1

145. Unspecific Monooxygenase (No17)
   0.0006065 prot_Q9HBI6 [extracellular] + pmet_RN0030R [endoplasmic reticulum] → H2O [endoplasmic reticulum] + NADP+ [endoplasmic reticulum] + Dibenzo[A,L]Pyrene-11,12-Epoxide [endoplasmic reticulum]
   Genes: CYP4F11

146. Unspecific Monooxygenase (No18)
   2.1786e-05 prot_Q86W10 [extracellular] + pmet_RN0030R [endoplasmic reticulum] → H2O [endoplasmic reticulum] + NADP+ [endoplasmic reticulum] + Dibenzo[A,L]Pyrene-11,12-Epoxide [endoplasmic reticulum]
   Genes: CYP4Z1

147. Unspecific Monooxygenase (No19)
   2.1786e-05 prot_Q9HCS2 [extracellular] + pmet_RN0030R [endoplasmic reticulum] → H2O [endoplasmic reticulum] + NADP+ [endoplasmic reticulum] + Dibenzo[A,L]Pyrene-11,12-Epoxide [endoplasmic reticulum]
   Genes: CYP4F12

148. Unspecific Monooxygenase (No20)
   2.1786e-05 prot_Q8N118 [extracellular] + pmet_RN0030R [endoplasmic reticulum] → H2O [endoplasmic reticulum] + NADP+ [endoplasmic reticulum] + Dibenzo[A,L]Pyrene-11,12-Epoxide [endoplasmic reticulum]
   Genes: CYP4X1

149. Unspecific Monooxygenase (No21)
   2.1786e-05 prot_P98187 [extracellular] + pmet_RN0030R [endoplasmic reticulum] → H2O [endoplasmic reticulum] + NADP+ [endoplasmic reticulum] + Dibenzo[A,L]Pyrene-11,12-Epoxide [endoplasmic reticulum]
   Genes: CYP4F8

150. Unspecific Monooxygenase (No22)
   1.177e-05 prot_P20813 [extracellular] + pmet_RN0030R [endoplasmic reticulum] → H2O [endoplasmic reticulum] + NADP+ [endoplasmic reticulum] + Dibenzo[A,L]Pyrene-11,12-Epoxide [endoplasmic reticulum]
   Genes: CYP2B6

151. Unspecific Monooxygenase (No23)
   2.1786e-05 prot_P24903 [extracellular] + pmet_RN0030R [endoplasmic reticulum] → H2O [endoplasmic reticulum] + NADP+ [endoplasmic reticulum] + Dibenzo[A,L]Pyrene-11,12-Epoxide [endoplasmic reticulum]
   Genes: CYP2F1

152. Unspecific Monooxygenase (No24)
   2.1786e-05 prot_Q16696 [extracellular] + pmet_RN0030R [endoplasmic reticulum] → H2O [endoplasmic reticulum] + NADP+ [endoplasmic reticulum] + Dibenzo[A,L]Pyrene-11,12-Epoxide [endoplasmic reticulum]
   Genes: CYP2A13

153. Unspecific Monooxygenase (No25)
   2.1786e-05 prot_P20853 [extracellular] + pmet_RN0030R [endoplasmic reticulum] → H2O [endoplasmic reticulum] + NADP+ [endoplasmic reticulum] + Dibenzo[A,L]Pyrene-11,12-Epoxide [endoplasmic reticulum]
   Genes: CYP2A7

154. Unspecific Monooxygenase (No26)
   1.177e-05 prot_P11509 [extracellular] + pmet_RN0030R [endoplasmic reticulum] → H2O [endoplasmic reticulum] + NADP+ [endoplasmic reticulum] + Dibenzo[A,L]Pyrene-11,12-Epoxide [endoplasmic reticulum]
   Genes: CYP2A6

155. Microsomal Epoxide Hydrolase (No1)
   H2O [peroxisome] + Dibenzo[A,L]Pyrene-11,12-Epoxide [peroxisome] + 5.5556e-05 prot_P34913 [extracellular] → Dibenzo[A,L]Pyrene-11,12-Diol [peroxisome]
   Genes: EPHX2

Boundary reactions, extracellular, leaves the system: lovastatin-hydroxyacid form; pitavastatin-M13.

Boundary reactions, extracellular, enters the system: lovastatin-hydroxyacid form; pitavastatin-M13.

Subsystem: Xenobiotics metabolism